Pathway: Two-component system - Staphylococcus aureus subsp. aureus ST228/18412 (MRSA)
KEGG pathway sauv02020
Organism: Staphylococcus aureus subsp. aureus ST228/18412 (MRSA) (Prokaryotes > Bacteria > Bacilli > Staphylococcus)
Derived from the reference map by orthology, which does not show that the pathway is active here.
Class: Environmental Information Processing > Signal transduction

Interactions and regulation (reference wiring, genes placed by orthology):
  Orthophosphate is linked to phoR (relation type not given).
  phoR activates phoP by phosphorylation.
  phoP induces expression of phoB.
  Potassium cation activates SAI7S6_1015310 [kdpD].
  SAI7S6_1015310 [kdpD] activates kdpE by phosphorylation.
  kdpE induces expression of kdpA1, kdpB2 and kdpC.
  SAI7S6_1009490 [desK] activates SAI7S6_1009500 [desR] by phosphorylation.
  vraS activates vraR by phosphorylation.
  Oxygen is linked to srrB (relation type not given).
  srrB activates SAI7S6_1010840 [resD] by phosphorylation.
  SAI7S6_1010840 [resD] induces expression of SAI7S6_1007940 [COX15].
  walK activates SAI7S6_1000170 [vicR] by phosphorylation.
  Oxygen is linked to nreB (relation type not given).
  nreB activates nreC by phosphorylation.
  nreC induces expression of narK, nreB, nreC, narG, narH, SAI7S6_1017740 [narJ] and narI.
  Bacitracin is linked to the complex of SAI7S6_1019600 [braE] + SAI7S6_1019610 [braD] (relation type not given).
  saeS activates saeR by phosphorylation.
  Colistin sulfate/Polymyxin B is linked to the complex of SAI7S6_1005120 [vraF] + vraG (relation type not given).
  arlS activates arlR by phosphorylation.
  lytS activates lytR by phosphorylation.
  lytR induces expression of lrgB.
  SAI7S6_1014960 [agrC] activates agrA by phosphorylation.
  D-Glucose 6-phosphate is linked to the complex of SAI7S6_1001710 [hptA] + SAI7S6_1001700 [hptS] (relation type not given).
  SAI7S6_1001700 [hptS] activates SAI7S6_1001690 [hptR] by phosphorylation.
  SAI7S6_1001690 [hptR] induces expression of uhpT.
  SAI7S6_1019600 [braE] activates SAI7S6_1019620 [braS].
  SAI7S6_1019620 [braS] activates SAI7S6_1019630 [braR] by phosphorylation.
  SAI7S6_1019630 [braR] induces expression of SAI7S6_1019610 [braD], SAI7S6_1019600 [braE], vraD and vraE.
  vraG activates graS.
  graS activates graR by phosphorylation.
  graR induces expression of mprF, SAI7S6_1005120 [vraF], vraG, dltA, dltB and dltD.

Genes:
  phoR (SAI7S6_1012340): Alkaline phosphatase synthesis sensor protein [K07636; EC 2.7.13.3]
  phoP (SAI7S6_1012350): Alkaline phosphatase synthesis transcriptional regulatory protein [K07658]
  phoB (SAI7S6_1019640): Alkaline phosphatase III [K01077; EC 3.1.3.1]
  pstS (SAI7S6_1010040): Phosphate-binding protein pstS [K02040]
  SAI7S6_1012670: Similar to serine proteinase Do [K04771; EC 3.4.21.107]
  SAI7S6_1015310: ATPase, histidine kinase-, DNA gyrase B-, and HSP90-like domain protein [K07646; EC 2.7.13.3]
  kdpE (SAI7S6_1015320): KDP operon transcriptional regulatory protein [K07667]
  kdpA1 (SAI7S6_1015300): Potassium-transporting ATPase A chain 1 [K01546]
  kdpB2 (SAI7S6_1015290): Potassium-transporting ATPase B chain [K01547; EC 7.2.2.6]
  kdpC (SAI7S6_1015280): Potassium-transporting ATPase C chain [K01548]
  srrB (SAI7S6_1010830): Sensor protein srrB [K07651; EC 2.7.13.3]
  SAI7S6_1010840: Putative Response regulator protein [K07775]
  SAI7S6_1007940: Probable heme O-oxygenase [K02259; EC 1.17.99.9]
  walK (SAI7S6_1000180): Sensor protein kinase walK [K07652; EC 2.7.13.3]
  SAI7S6_1000170: Response regulator [K07668]
  dnaA (SAI7S6_1000010): Chromosomal replication initiator protein DnaA [K02313]
  saeS (SAI7S6_1005460): Histidine protein kinase saeS [K10681; EC 2.7.13.3]
  saeR (SAI7S6_1005470): Response regulator saeR [K10682]
  vraD (SAI7S6_1020310): VraD protein [K11631]
  vraE (SAI7S6_1020320): VraE protein [K11632]
  SAI7S6_1019600: Similar to ABC transporter (ATP-binding protein) [K19084]
  SAI7S6_1019610: Similar to ABC transporter (ATP-binding protein) [K19083]
  SAI7S6_1019620: Putative two-component sensor histidine kinase [K19081; EC 2.7.13.3]
  SAI7S6_1019630: Similar to two-component response regulator [K19082]
  vraG (SAI7S6_1005130): ABC transporter permease [K19080]
  SAI7S6_1005120: ABC transporter, ATP-binding protein [K19079]
  graS (SAI7S6_1005110): Sensor histidine kinase graS [K19077; EC 2.7.13.3]
  graR (SAI7S6_1005100): Response regulator protein graR [K19078]
  dltA (SAI7S6_1006550): D-alanine--poly(phosphoribitol) ligase subunit 1 [K03367; EC 6.1.1.13]
  dltB (SAI7S6_1006560): DltB membrane protein [K03739]
  dltD (SAI7S6_1006570): Poly D-alanine transfer protein [K03740]
  mprF (SAI7S6_1009780): Phosphatidylglycerol lysyltransferase [K14205; EC 2.3.2.3]
  arlS (SAI7S6_1010230): Signal transduction histidine-protein kinase ArlS [K18940; EC 2.7.13.3]
  arlR (SAI7S6_1010240): Response regulator ArlR [K18941]
  SAI7S6_1012430: Malate dehydrogenase homolog [K00027; EC 1.1.1.38]
  lytS (SAI7S6_1002010): Sensor protein lytS [K07704; EC 2.7.13.3]
  lytR (SAI7S6_1002020): Sensory transduction protein lytR [K07705]
  lrgB (SAI7S6_1002030): Antiholin-like protein LrgB [K05339]
  agrB (SAI7S6_1014950): Accessory gene regulator protein B 4 [K07813]
  SAI7S6_1014960: Histidine kinase-, DNA gyrase B-, and HSP90-like ATPase family protein [K07706; EC 2.7.13.3]
  agrA (SAI7S6_1014970): Accessory gene regulator protein A [K07707]
  narG (SAI7S6_1017760): Respiratory nitrate reductase alpha chain [K00370; EC 1.7.5.1, 1.7.99.-]
  narH (SAI7S6_1017750): Nitrate reductase beta chain [K00371; EC 1.7.5.1, 1.7.99.-]
  narI (SAI7S6_1017730): Nitrate reductase gamma chain [K00374; EC 1.7.5.1, 1.7.99.-]
  SAI7S6_1017740: Similar to nitrate reductase delta chain [K00373]
  uhpT (SAI7S6_1001680): MFS family major facilitator transporter, hexose phosphate:cation symporter [K07784]
  SAI7S6_1009490: Similar to two-component sensor histidine kinase [K07778; EC 2.7.13.3]
  SAI7S6_1009500: Similar to two-component response regulator [K07693]
  vraS (SAI7S6_1014280): Sensor protein vraS [K07681; EC 2.7.13.3]
  vraR (SAI7S6_1014270): Response regulator protein vraR [K07694]
  nreB (SAI7S6_1017720): Oxygen sensor histidine kinase nreB [K07683; EC 2.7.13.3]
  nreC (SAI7S6_1017710): Oxygen regulatory protein nreC [K07696]
  narK (SAI7S6_1017680): Nitrite extrusion protein NarK [K10850]
  glnA (SAI7S6_1009440): Glutamine synthetase [K01915; EC 6.3.1.2]
  SAI7S6_1002720: Probable acetyl-CoA acyltransferase [K00626; EC 2.3.1.9]
  SAI7S6_1004460: Putative acetyl-CoA C-acetyltransferase vraB [K00626; EC 2.3.1.9]
  SAI7S6_1001710: Putative Similar to periplasmic-iron-binding protein BitC [K25211]
  SAI7S6_1001700: Uncharacterized sensor-like histidine kinase SAV0224 [K25212; EC 2.7.13.3]
  SAI7S6_1001690: Uncharacterized response regulatory protein SAV0223 [K25213]
  SAI7S6_1007710: Cytochrome D ubiquinol oxidase subunit 1 homolog [K00425; EC 7.1.1.7]
  SAI7S6_1007720: MW0969 protein [K00426; EC 7.1.1.7]
  ptpA (SAI7S6_1014250): Low molecular weight protein-tyrosine-phosphatase ptpA [K25307; EC 3.1.3.48]
  capP (SAI7S6_1001190): UDP-N-acetylglucosamine=2-epimerase [K01791; EC 5.1.3.14]
  mnaA (SAI7S6_1015550): UDP-N-acetylglucosamine=2-epimerase [K01791; EC 5.1.3.14]
  capO (SAI7S6_1001180): Capsular polysaccharide synthesis enzyme Cap8O [K02472; EC 1.1.1.336]
